A KEGG organism pathway
Organism: Thermococcus onnurineus (Prokaryotes > Archaea > Methanobacteriota > Thermococcus) (part 1 of 3)
Projected from a reference pathway through KEGG orthologs, so not all of it need apply to this organism.

## Reaction sequence 1
Step 1: alpha-D-Glucose <=> alpha-D-Glucose 6-phosphate. alpha-D-Glucose + ADP <=> alpha-D-Glucose 6-phosphate + AMP (R09085, EC 2.7.1.147). Catalysed by ADP-dependent phosphofructokinase/glucokinase: TON_0246, TON_1012.
Step 2: alpha-D-Glucose 6-phosphate <=> D-Fructose 6-phosphate (R13199, EC 5.3.1.9). Catalysed by glucose-6-phosphate isomerase, archaeal: TON_0247.
Step 3: D-Fructose 6-phosphate <=> D-Fructose 1,6-bisphosphate. ADP + D-Fructose 6-phosphate <=> AMP + D-Fructose 1,6-bisphosphate (R05805, EC 2.7.1.146). Catalysed by ADP-dependent phosphofructokinase/glucokinase: TON_0246, TON_1012.
Step 4: D-Fructose 1,6-bisphosphate <=> Glycerone phosphate + D-Glyceraldehyde 3-phosphate (R01068, EC 4.1.2.13). Catalysed by fructose 1,6-bisphosphate aldolase/phosphatase: TON_1497; fructose-bisphosphate aldolase, class I: TON_0903.
Step 5: Glycerone phosphate <=> D-Glyceraldehyde 3-phosphate. D-Glyceraldehyde 3-phosphate <=> Glycerone phosphate (R01015, EC 5.3.1.1). Catalysed by triosephosphate isomerase (TIM): TON_1640.
Step 6: D-Glyceraldehyde 3-phosphate <=> 3-Phospho-D-glyceroyl phosphate. D-Glyceraldehyde 3-phosphate + Orthophosphate + NAD+ <=> 3-Phospho-D-glyceroyl phosphate + NADH + H+ (R01061, EC 1.2.1.59). Catalysed by glyceraldehyde-3-phosphate dehydrogenase (NAD(P)+) (phosphorylating): TON_0639. Alternatively: D-Glyceraldehyde 3-phosphate + Orthophosphate + NADP+ <=> 3-Phospho-D-glyceroyl phosphate + NADPH + H+ (R01063, EC 1.2.1.59). Catalysed by glyceraldehyde-3-phosphate dehydrogenase (NAD(P)+) (phosphorylating): TON_0639.
Step 7: 3-Phospho-D-glyceroyl phosphate <=> 3-Phospho-D-glycerate. ATP + 3-Phospho-D-glycerate <=> ADP + 3-Phospho-D-glyceroyl phosphate (R01512, EC 2.7.2.3). Catalysed by phosphoglycerate kinase: TON_0990.
* Alternative to steps 6-7: D-Glyceraldehyde 3-phosphate <=> 3-Phospho-D-glycerate. D-Glyceraldehyde 3-phosphate + H2O + 2 Oxidized ferredoxin <=> 3-Phospho-D-glycerate + 2 H+ + 2 Reduced ferredoxin (R07159, EC 1.2.7.6). Catalysed by glyceraldehyde-3-phosphate dehydrogenase (ferredoxin): TON_1498.
Step 8: 3-Phospho-D-glycerate <=> 2-Phospho-D-glycerate. 2-Phospho-D-glycerate <=> 3-Phospho-D-glycerate (R01518, EC 5.4.2.12). Catalysed by 2,3-bisphosphoglycerate-independent phosphoglycerate mutase: TON_0442.
Step 9: 2-Phospho-D-glycerate <=> Phosphoenolpyruvate. 2-Phospho-D-glycerate <=> Phosphoenolpyruvate + H2O (R00658, EC 4.2.1.11). Catalysed by enolase 1/2/3: TON_0111, TON_1613.
Step 10: Phosphoenolpyruvate <=> Pyruvate. ATP + Pyruvate <=> ADP + Phosphoenolpyruvate (R00200, EC 2.7.1.40). Catalysed by pyruvate kinase: TON_0785.

## Reaction sequence 2
Step 1: Oxaloacetate <=> Phosphoenolpyruvate. GTP + Oxaloacetate <=> GDP + Phosphoenolpyruvate + CO2 (R00431, EC 4.1.1.32). Catalysed by phosphoenolpyruvate carboxykinase (GTP): TON_0192. Alternatively: ITP + Oxaloacetate <=> IDP + Phosphoenolpyruvate + CO2 (R00726, EC 4.1.1.32). Catalysed by phosphoenolpyruvate carboxykinase (GTP): TON_0192.
Step 2: Phosphoenolpyruvate <=> 2-Phospho-D-glycerate. Reaction R00658 (TON_0111, TON_1613), as in step 9 of reaction sequence 1.
Step 3: 2-Phospho-D-glycerate <=> 3-Phospho-D-glycerate. Reaction R01518 (TON_0442), as in step 8 of reaction sequence 1.
Step 4: 3-Phospho-D-glycerate <=> 3-Phospho-D-glyceroyl phosphate. Reaction R01512 (TON_0990), as in step 7 of reaction sequence 1.
Step 5: 3-Phospho-D-glyceroyl phosphate <=> D-Glyceraldehyde 3-phosphate. Reaction R01061 (TON_0639), as in step 6 of reaction sequence 1. Alternatively: Reaction R01063 (TON_0639), as in step 6 of reaction sequence 1.
Step 6: D-Glyceraldehyde 3-phosphate <=> Glycerone phosphate. Reaction R01015 (TON_1640), as in step 5 of reaction sequence 1.
Step 7: Glycerone phosphate + D-Glyceraldehyde 3-phosphate <=> D-Fructose 1,6-bisphosphate. Reaction R01068 (TON_1497, TON_0903), as in step 4 of reaction sequence 1.
Step 8: D-Fructose 1,6-bisphosphate <=> D-Fructose 6-phosphate. D-Fructose 1,6-bisphosphate + H2O <=> D-Fructose 6-phosphate + Orthophosphate (R00762, EC 3.1.3.11). Catalysed by fructose 1,6-bisphosphate aldolase/phosphatase: TON_1497.

## Reaction sequence 3 (genes listed for only part of it)
Step 1: Uridine <=> alpha-D-Ribose 1-phosphate. Uridine + Orthophosphate <=> Uracil + alpha-D-Ribose 1-phosphate (R01876, EC 2.4.2.3). Catalysed by uridine phosphorylase: TON_0131.
Step 2: New starting compound: Guanosine <=> alpha-D-Ribose 1-phosphate. Guanosine + Orthophosphate <=> Guanine + alpha-D-Ribose 1-phosphate (R02147, EC 2.4.2.15). Catalysed by guanosine phosphorylase: TON_0128.
Step 3: alpha-D-Ribose 1-phosphate <=> D-Ribose 1,5-bisphosphate. ADP + alpha-D-Ribose 1-phosphate <=> AMP + D-Ribose 1,5-bisphosphate (R11535, EC 2.7.1.212). Catalysed by alpha-D-ribose-1-phosphate 5-kinase (ADP): TON_1488.
Step 4: New starting compound: AMP <=> D-Ribose 1,5-bisphosphate. AMP + Orthophosphate <=> Adenine + D-Ribose 1,5-bisphosphate (R10836, EC 2.4.2.57). Catalysed by AMP phosphorylase: TON_1062.
Step 5: New starting compound: CMP <=> D-Ribose 1,5-bisphosphate. CMP + Orthophosphate <=> Cytosine + D-Ribose 1,5-bisphosphate (R10837, EC 2.4.2.57). Catalysed by AMP phosphorylase: TON_1062.
Step 6: New starting compound: UMP <=> D-Ribose 1,5-bisphosphate. UMP + Orthophosphate <=> Uracil + D-Ribose 1,5-bisphosphate (R10838, EC 2.4.2.57). Catalysed by AMP phosphorylase: TON_1062.
Step 7: D-Ribose 1,5-bisphosphate <=> D-Ribulose 1,5-bisphosphate (R10555, EC 5.3.1.29). Catalysed by ribose 1,5-bisphosphate isomerase: TON_1296.
Step 8: D-Ribulose 1,5-bisphosphate <=> 3-Phospho-D-glycerate. D-Ribulose 1,5-bisphosphate + Oxygen <=> 3-Phospho-D-glycerate + 2-Phosphoglycolate (R03140, EC 4.1.1.39). Catalysed by ribulose-bisphosphate carboxylase large chain: TON_1234.
Step 9: From the product of step 7: D-Ribulose 1,5-bisphosphate <=> D-Ribulose 1-phosphate. Reaction R13090. No gene is listed for this step.
Step 10: D-Ribulose 1-phosphate <=> Glycerone phosphate. D-Ribulose 1-phosphate <=> Glycerone phosphate + Glycolaldehyde (R12696, EC 4.1.2.17). Catalysed by L-fuculose-phosphate aldolase: TON_1527.

## Reaction sequence 4 (genes listed for only part of it)
Step 1: Acetyl-CoA <=> Acetoacetyl-CoA. 2 Acetyl-CoA <=> CoA + Acetoacetyl-CoA (R00238, EC 2.3.1.9). Catalysed by acetyl-CoA C-acetyltransferase: TON_1302.
Step 2: Acetoacetyl-CoA + Acetyl-CoA <=> (S)-3-Hydroxy-3-methylglutaryl-CoA. (S)-3-Hydroxy-3-methylglutaryl-CoA + CoA <=> Acetyl-CoA + H2O + Acetoacetyl-CoA (R01978, EC 2.3.3.10). Catalysed by hydroxymethylglutaryl-CoA synthase: TON_1301.
Step 3: (S)-3-Hydroxy-3-methylglutaryl-CoA <=> (R)-Mevalonate. (R)-Mevalonate + CoA + 2 NADP+ <=> (S)-3-Hydroxy-3-methylglutaryl-CoA + 2 NADPH + 2 H+ (R02082, EC 1.1.1.34). Catalysed by hydroxymethylglutaryl-CoA reductase (NADPH): TON_0399.
Step 4: (R)-Mevalonate <=> (R)-5-Phosphomevalonate. ATP + (R)-Mevalonate <=> ADP + (R)-5-Phosphomevalonate (R02245, EC 2.7.1.36). Catalysed by mevalonate kinase: TON_0133.
Step 5: (R)-5-Phosphomevalonate <=> trans-Anhydromevalonate 5-phosphate. (R)-5-Phosphomevalonate <=> trans-Anhydromevalonate 5-phosphate + H2O (R12894, EC 4.2.1.182). Catalysed by phosphomecalonate degydratase small subunit: TON_0513; phosphomecalonate degydratase large subunit: TON_0514.
Step 6: trans-Anhydromevalonate 5-phosphate <=> Isopentenyl phosphate. trans-Anhydromevalonate 5-phosphate <=> Isopentenyl phosphate + CO2 (R12895, EC 4.1.1.126). Catalysed by flavin prenyltransferase: TON_0661; anhydromevalonate phosphate decarboxylase: TON_0392.
Step 7: From the product of step 3: (R)-Mevalonate <=> (R)-Mevalonate 3-phosphate. Reaction R10779. No gene is listed for this step.
Step 8: (R)-Mevalonate 3-phosphate <=> (R)-Mevalonate 3,5-bisphosphate. Reaction R10780. No gene is listed for this step.
Step 9: (R)-Mevalonate 3,5-bisphosphate <=> Isopentenyl phosphate. Reaction R10781. No gene is listed for this step.
Step 10: Isopentenyl phosphate <=> Isopentenyl diphosphate. ATP + Isopentenyl phosphate <=> ADP + Isopentenyl diphosphate (R10093, EC 2.7.4.26). Catalysed by isopentenyl phosphate kinase: TON_0134.
Step 11: Isopentenyl diphosphate <=> Dimethylallyl diphosphate (R01123, EC 5.3.3.2). Catalysed by isopentenyl-diphosphate Delta-isomerase: TON_0135.

## Reaction sequence 5
Step 1: 3-Methyl-2-oxobutanoic acid <=> 2-Dehydropantoate. 5,10-Methylenetetrahydrofolate + 3-Methyl-2-oxobutanoic acid + H2O <=> Tetrahydrofolate + 2-Dehydropantoate (R01226, EC 2.1.2.11). Catalysed by 3-methyl-2-oxobutanoate hydroxymethyltransferase: TON_0718.
Step 2: 2-Dehydropantoate <=> (R)-Pantoate. (R)-Pantoate + NADP+ <=> 2-Dehydropantoate + NADPH + H+ (R02472, EC 1.1.1.169). Catalysed by 2-dehydropantoate 2-reductase: TON_1465.
Step 3: (R)-Pantoate <=> (R)-4-Phosphopantoate. ATP + (R)-Pantoate <=> ADP + (R)-4-Phosphopantoate (R09378, EC 2.7.1.169). Catalysed by pantoate kinase: TON_1516.
Step 4: (R)-4-Phosphopantoate <=> D-4'-Phosphopantothenate. ATP + (R)-4-Phosphopantoate + beta-Alanine <=> AMP + Diphosphate + D-4'-Phosphopantothenate (R09379, EC 6.3.2.36). Catalysed by 4-phosphopantoate---beta-alanine ligase: TON_1374.
Step 5: D-4'-Phosphopantothenate <=> (R)-4'-Phosphopantothenoyl-L-cysteine. CTP + D-4'-Phosphopantothenate + L-Cysteine <=> CMP + Diphosphate + (R)-4'-Phosphopantothenoyl-L-cysteine (R04231, EC 6.3.2.5). Catalysed by phosphopantothenoylcysteine decarboxylase / phosphopantothenate---cysteine ligase: TON_0798.
Step 6: (R)-4'-Phosphopantothenoyl-L-cysteine <=> Pantetheine 4'-phosphate. (R)-4'-Phosphopantothenoyl-L-cysteine <=> Pantetheine 4'-phosphate + CO2 (R03269, EC 4.1.1.36). Catalysed by phosphopantothenoylcysteine decarboxylase / phosphopantothenate---cysteine ligase: TON_0798.
Step 7: Pantetheine 4'-phosphate <=> Dephospho-CoA. ATP + Pantetheine 4'-phosphate <=> Diphosphate + Dephospho-CoA (R03035, EC 2.7.7.3). Catalysed by pantetheine-phosphate adenylyltransferase: TON_1638.
Step 8: Dephospho-CoA <=> CoA. GTP + Dephospho-CoA <=> GDP + CoA (R12608, EC 2.7.1.237). Catalysed by GTP-dependent dephospho-CoA kinase: TON_1911.

## Reaction sequence 6
Step 1: UMP <=> UDP. ATP + UMP <=> ADP + UDP (R00158, EC 2.7.4.22). Catalysed by uridylate kinase: TON_1270.
Step 2: UDP <=> UTP. ATP + UDP <=> ADP + UTP (R00156, EC 2.7.4.6). Catalysed by nucleoside-diphosphate kinase: TON_0951.
Step 3: UTP <=> CTP. ATP + UTP + Ammonia <=> ADP + Orthophosphate + CTP (R00571, EC 6.3.4.2). Catalysed by CTP synthase: TON_0352. Alternatively: ATP + UTP + L-Glutamine + H2O <=> ADP + Orthophosphate + CTP + L-Glutamate (R00573, EC 6.3.4.2). Catalysed by CTP synthase: TON_0352.
Step 4: CTP <=> CDP. ATP + CDP <=> ADP + CTP (R00570, EC 2.7.4.6). Catalysed by nucleoside-diphosphate kinase: TON_0951.

## Reaction sequence 7
Step 1: GTP <=> (8S)-3',8-Cyclo-7,8-dihydroguanosine 5'-triphosphate. GTP + S-Adenosyl-L-methionine + Reduced acceptor <=> (8S)-3',8-Cyclo-7,8-dihydroguanosine 5'-triphosphate + 5'-Deoxyadenosine + L-Methionine + Acceptor (R09394, EC 4.1.99.22). Catalysed by GTP 3',8-cyclase: TON_1410.
Step 2: (8S)-3',8-Cyclo-7,8-dihydroguanosine 5'-triphosphate <=> Precursor Z. (8S)-3',8-Cyclo-7,8-dihydroguanosine 5'-triphosphate + H2O <=> Precursor Z + Diphosphate (R11372, EC 4.6.1.17). Catalysed by cyclic pyranopterin monophosphate synthase: TON_0713.
Step 3: Precursor Z <=> Molybdopterin. Precursor Z + 2 Thiocarboxy-[sulfur-carrier protein] <=> Molybdopterin + 2 Sulfur-carrier protein (R09395, EC 2.8.1.12). Catalysed by molybdopterin synthase catalytic subunit: TON_1620.
Step 4: Molybdopterin <=> Adenylated molybdopterin. ATP + Molybdopterin <=> Diphosphate + Adenylated molybdopterin (R09726, EC 2.7.7.75). Catalysed by molybdopterin adenylyltransferase: TON_0690.
Step 5: Adenylated molybdopterin <=> Molybdoenzyme molybdenum cofactor. Adenylated molybdopterin + Molybdate <=> Molybdoenzyme molybdenum cofactor + AMP + H2O (R09735, EC 2.10.1.1). Catalysed by molybdopterin molybdotransferase: TON_0691, TON_1091.

## Reaction sequence 8
Step 1: IMP <=> N6-(1,2-Dicarboxyethyl)-AMP. GTP + IMP + L-Aspartate <=> GDP + Orthophosphate + N6-(1,2-Dicarboxyethyl)-AMP (R01135, EC 6.3.4.4). Catalysed by adenylosuccinate synthase: TON_0911.
Step 2: N6-(1,2-Dicarboxyethyl)-AMP <=> AMP. N6-(1,2-Dicarboxyethyl)-AMP <=> Fumarate + AMP (R01083, EC 4.3.2.2). Catalysed by adenylosuccinate lyase: TON_0929.
Step 3: AMP <=> ADP. ATP + AMP <=> 2 ADP (R00127, EC 2.7.4.3). Catalysed by adenylate kinase: TON_0090, TON_0163, TON_0780; adenylate kinase: TON_0562.
Step 4: ADP <=> ATP. ATP + NDP <=> ADP + Nucleoside triphosphate (R00331, EC 2.7.4.6). Catalysed by nucleoside-diphosphate kinase: TON_0951.

## Reaction sequence 9
Step 1: L-Arginine <=> Agmatine. L-Arginine <=> Agmatine + CO2 (R00566, EC 4.1.1.19). Catalysed by arginine decarboxylase: TON_1323.
Step 2: Agmatine <=> Putrescine. Agmatine + H2O <=> Putrescine + Urea (R01157, EC 3.5.3.11). Catalysed by agmatinase: TON_0335, TON_0425.
Step 3: New starting compound: S-Adenosyl-L-methionine <=> S-Adenosylmethioninamine. S-Adenosyl-L-methionine + H+ <=> S-Adenosylmethioninamine + CO2 (R00178, EC 4.1.1.50). Catalysed by S-adenosylmethionine decarboxylase: TON_1742.
Step 4: S-Adenosylmethioninamine + Putrescine <=> Spermidine. S-Adenosylmethioninamine + Putrescine <=> 5'-Methylthioadenosine + Spermidine (R01920, EC 2.5.1.16). Catalysed by spermidine synthase: TON_1322.

## Reaction sequence 10
Step 1: D-Glucose 1-phosphate <=> dTDP-glucose. dTTP + D-Glucose 1-phosphate <=> Diphosphate + dTDP-glucose (R02328, EC 2.7.7.24). Catalysed by glucose-1-phosphate thymidylyltransferase: TON_1837, TON_1842; UDP-N-acetylglucosamine diphosphorylase / glucose-1-phosphate thymidylyltransferase / UDP-N-acetylgalactosamine diphosphorylase / glucosamine-1-phosphate N-acetyltransferase / galactosamine-1-phosphate N-acetyltransferase: TON_0359.
Step 2: dTDP-glucose <=> dTDP-4-oxo-6-deoxy-D-glucose. dTDP-glucose <=> dTDP-4-oxo-6-deoxy-D-glucose + H2O (R06513, EC 4.2.1.46). Catalysed by dTDP-glucose 4,6-dehydratase: TON_1843.
Step 3: dTDP-4-oxo-6-deoxy-D-glucose <=> dTDP-4-dehydro-beta-L-rhamnose (R06514, EC 5.1.3.13). Catalysed by dTDP-4-dehydrorhamnose 3,5-epimerase: TON_1848.
Step 4: dTDP-4-dehydro-beta-L-rhamnose <=> dTDP-L-rhamnose. dTDP-L-rhamnose + NADP+ <=> dTDP-4-dehydro-beta-L-rhamnose + NADPH + H+ (R02777, EC 1.1.1.133). Catalysed by dTDP-4-dehydrorhamnose reductase: TON_1851.

## Reaction sequence 11
Step 1: D-Fructose 6-phosphate <=> D-Glucosamine 6-phosphate. L-Glutamine + D-Fructose 6-phosphate <=> L-Glutamate + D-Glucosamine 6-phosphate (R00768, EC 2.6.1.16). Catalysed by glutamine---fructose-6-phosphate transaminase (isomerizing): TON_0774.
Step 2: D-Glucosamine 6-phosphate <=> alpha-D-Glucosamine 1-phosphate. alpha-D-Glucosamine 1-phosphate <=> D-Glucosamine 6-phosphate (R02060, EC 5.4.2.10). Catalysed by phosphoglucosamine mutase: TON_1445.
Step 3: alpha-D-Glucosamine 1-phosphate <=> N-Acetyl-alpha-D-glucosamine 1-phosphate. Acetyl-CoA + alpha-D-Glucosamine 1-phosphate <=> CoA + N-Acetyl-alpha-D-glucosamine 1-phosphate (R05332, EC 2.3.1.157). Catalysed by UDP-N-acetylglucosamine diphosphorylase / glucose-1-phosphate thymidylyltransferase / UDP-N-acetylgalactosamine diphosphorylase / glucosamine-1-phosphate N-acetyltransferase / galactosamine-1-phosphate N-acetyltransferase: TON_0359.
Step 4: N-Acetyl-alpha-D-glucosamine 1-phosphate <=> UDP-N-acetyl-alpha-D-glucosamine. UTP + N-Acetyl-alpha-D-glucosamine 1-phosphate <=> Diphosphate + UDP-N-acetyl-alpha-D-glucosamine (R00416, EC 2.7.7.23). Catalysed by UDP-N-acetylglucosamine diphosphorylase / glucose-1-phosphate thymidylyltransferase / UDP-N-acetylgalactosamine diphosphorylase / glucosamine-1-phosphate N-acetyltransferase / galactosamine-1-phosphate N-acetyltransferase: TON_0359.

## Reaction sequence 12
Step 1: 3-Phospho-D-glycerate <=> 3-Phosphonooxypyruvate. 3-Phospho-D-glycerate + NAD+ <=> 3-Phosphonooxypyruvate + NADH + H+ (R01513, EC 1.1.1.95). Catalysed by D-3-phosphoglycerate dehydrogenase / 2-oxoglutarate reductase: TON_1463.
Step 2: 3-Phosphonooxypyruvate <=> O-Phospho-L-serine. O-Phospho-L-serine + 2-Oxoglutarate <=> 3-Phosphonooxypyruvate + L-Glutamate (R04173, EC 2.6.1.52). Catalysed by phosphoserine transaminase: TON_0061.
Step 3: O-Phospho-L-serine <=> L-Serine. O-Phospho-L-serine + H2O <=> L-Serine + Orthophosphate (R00582, EC 3.1.3.3). Catalysed by phosphoserine phosphatase: TON_1161, TON_1175.

## Reaction sequence 13
Step 1: Dimethylallyl diphosphate + Isopentenyl diphosphate <=> Geranyl diphosphate. Dimethylallyl diphosphate + Isopentenyl diphosphate <=> Diphosphate + Geranyl diphosphate (R01658, EC 2.5.1.1). Catalysed by geranylgeranyl diphosphate synthase, type I: TON_0137.
Step 2: Geranyl diphosphate + Isopentenyl diphosphate <=> trans,trans-Farnesyl diphosphate. Geranyl diphosphate + Isopentenyl diphosphate <=> Diphosphate + trans,trans-Farnesyl diphosphate (R02003, EC 2.5.1.10). Catalysed by geranylgeranyl diphosphate synthase, type I: TON_0137.
Step 3: trans,trans-Farnesyl diphosphate + Isopentenyl diphosphate <=> Geranylgeranyl diphosphate. trans,trans-Farnesyl diphosphate + Isopentenyl diphosphate <=> Diphosphate + Geranylgeranyl diphosphate (R02061, EC 2.5.1.29). Catalysed by geranylgeranyl diphosphate synthase, type I: TON_0137.

## Reaction sequence 14
Step 1: D-Fructose 6-phosphate <=> D-arabino-Hex-3-ulose 6-phosphate. D-arabino-Hex-3-ulose 6-phosphate <=> D-Fructose 6-phosphate (R05339, EC 5.3.1.27). Catalysed by 3-hexulose-6-phosphate synthase / 6-phospho-3-hexuloisomerase: TON_0336.
Step 2: D-arabino-Hex-3-ulose 6-phosphate <=> D-Ribulose 5-phosphate. D-Ribulose 5-phosphate + Formaldehyde <=> D-arabino-Hex-3-ulose 6-phosphate (R05338, EC 4.1.2.43). Catalysed by 3-hexulose-6-phosphate synthase / 6-phospho-3-hexuloisomerase: TON_0336.
Step 3: D-Ribulose 5-phosphate <=> D-Ribose 5-phosphate. D-Ribose 5-phosphate <=> D-Ribulose 5-phosphate (R01056, EC 5.3.1.6). Catalysed by ribose 5-phosphate isomerase A: TON_0168.

## Reaction sequence 15
Step 1: D-Fructose 6-phosphate <=> D-Mannose 6-phosphate. D-Mannose 6-phosphate <=> D-Fructose 6-phosphate (R00772, EC 5.3.1.8). Catalysed by mannose-1-phosphate guanylyltransferase / mannose-6-phosphate isomerase: TON_0245.
Step 2: D-Mannose 6-phosphate <=> D-Mannose 1-phosphate (R01818, EC 5.4.2.8). Catalysed by phosphomannomutase / phosphoglucomutase: TON_0244.
Step 3: D-Mannose 1-phosphate <=> GDP-mannose. GTP + D-Mannose 1-phosphate <=> Diphosphate + GDP-mannose (R00885, EC 2.7.7.13). Catalysed by mannose-1-phosphate guanylyltransferase: TON_0659; mannose-1-phosphate guanylyltransferase / mannose-6-phosphate isomerase: TON_0245.

## Reaction sequence 16
Step 1: UDP-N-acetyl-alpha-D-glucosamine <=> UDP-N-acetyl-D-mannosamine (R00420, EC 5.1.3.14). Catalysed by UDP-N-acetylglucosamine 2-epimerase (non-hydrolysing): TON_0501.
Step 2: UDP-N-acetyl-D-mannosamine <=> UDP-N-acetyl-D-mannosaminouronate. UDP-N-acetyl-D-mannosamine + 2 NAD+ + H2O <=> UDP-N-acetyl-D-mannosaminouronate + 2 NADH + 2 H+ (R03317, EC 1.1.1.336). Catalysed by UDP-N-acetyl-D-mannosaminuronic acid dehydrogenase: TON_0502.

## Reaction sequence 17 (genes listed for only part of it)
Step 1: CO2 + D-Ribulose 1,5-bisphosphate <=> 3-Phospho-D-glycerate. D-Ribulose 1,5-bisphosphate + CO2 + H2O <=> 2 3-Phospho-D-glycerate (R00024, EC 4.1.1.39). Catalysed by ribulose-bisphosphate carboxylase large chain: TON_1234.
Step 2: 3-Phospho-D-glycerate <=> 3-Phospho-D-glyceroyl phosphate. Reaction R01512 (TON_0990), as in step 7 of reaction sequence 1.
Step 3: 3-Phospho-D-glyceroyl phosphate <=> D-Glyceraldehyde 3-phosphate. Reaction R01061 (TON_0639), as in step 6 of reaction sequence 1. Alternatively: Reaction R01063 (TON_0639), as in step 6 of reaction sequence 1.
Step 4: D-Glyceraldehyde 3-phosphate <=> Glycerone phosphate. Reaction R01015 (TON_1640), as in step 5 of reaction sequence 1.
Step 5: D-Glyceraldehyde 3-phosphate + Glycerone phosphate <=> D-Fructose 1,6-bisphosphate. Reaction R01068 (TON_1497, TON_0903), as in step 4 of reaction sequence 1.
Step 6: D-Fructose 1,6-bisphosphate <=> D-Fructose 6-phosphate. Reaction R00762 (TON_1497), as in step 8 of reaction sequence 2.
Step 7: D-Fructose 6-phosphate + D-Glyceraldehyde 3-phosphate <=> D-Erythrose 4-phosphate + D-Xylulose 5-phosphate (R01067, EC 2.2.1.1). Catalysed by transketolase: TON_1131, TON_1132.
Step 8: D-Erythrose 4-phosphate + Glycerone phosphate <=> Sedoheptulose 1,7-bisphosphate. Sedoheptulose 1,7-bisphosphate <=> Glycerone phosphate + D-Erythrose 4-phosphate (R01829, EC 4.1.2.13). Catalysed by fructose-bisphosphate aldolase, class I: TON_0903.
Step 9: From the product of step 7: D-Erythrose 4-phosphate + D-Fructose 6-phosphate <=> Sedoheptulose 7-phosphate + D-Glyceraldehyde 3-phosphate. Reaction R08575. No gene is listed for this step.
Step 10: From the product of step 8: Sedoheptulose 1,7-bisphosphate <=> Sedoheptulose 7-phosphate. Reaction R01845. No gene is listed for this step.
Step 11: Sedoheptulose 7-phosphate + D-Glyceraldehyde 3-phosphate <=> D-Ribose 5-phosphate + D-Xylulose 5-phosphate (R01641, EC 2.2.1.1). Catalysed by transketolase: TON_1131, TON_1132.
Step 12: D-Ribose 5-phosphate <=> D-Ribulose 5-phosphate. Reaction R01056 (TON_0168), as in step 3 of reaction sequence 14.
Step 13: From the product of step 11: D-Xylulose 5-phosphate <=> D-Ribulose 5-phosphate. Reaction R01529. No gene is listed for this step.
Step 14: D-Ribulose 5-phosphate <=> D-Ribulose 1,5-bisphosphate. Reaction R01523. No gene is listed for this step.

## Reaction sequence 18 (genes listed for only part of it)
Step 1: 5-Phospho-alpha-D-ribose 1-diphosphate <=> 1-(5-Phospho-D-ribosyl)-ATP. 1-(5-Phospho-D-ribosyl)-ATP + Diphosphate <=> ATP + 5-Phospho-alpha-D-ribose 1-diphosphate (R01071, EC 2.4.2.17). Catalysed by ATP phosphoribosyltransferase: ATP phosphoribosyltransferase (TON_0879); ATP phosphoribosyltransferase regulatory subunit: TON_0878.
Step 2: 1-(5-Phospho-D-ribosyl)-ATP <=> Phosphoribosyl-AMP. 1-(5-Phospho-D-ribosyl)-ATP + H2O <=> Phosphoribosyl-AMP + Diphosphate (R04035, EC 3.6.1.31). Catalysed by phosphoribosyl-AMP cyclohydrolase / phosphoribosyl-ATP pyrophosphohydrolase: TON_0885.
Step 3: Phosphoribosyl-AMP <=> 5-(5-Phospho-D-ribosylaminoformimino)-1-(5-phosphoribosyl)-imidazole-4-carboxamide. Phosphoribosyl-AMP + H2O <=> 5-(5-Phospho-D-ribosylaminoformimino)-1-(5-phosphoribosyl)-imidazole-4-carboxamide (R04037, EC 3.5.4.19). Catalysed by phosphoribosyl-AMP cyclohydrolase / phosphoribosyl-ATP pyrophosphohydrolase: TON_0885.
Step 4: 5-(5-Phospho-D-ribosylaminoformimino)-1-(5-phosphoribosyl)-imidazole-4-carboxamide <=> N-(5'-Phospho-D-1'-ribulosylformimino)-5-amino-1-(5''-phospho-D-ribosyl)-4-imidazolecarboxamide (R04640, EC 5.3.1.16). Catalysed by phosphoribosylformimino-5-aminoimidazole carboxamide ribotide isomerase: TON_0883.
Step 5: N-(5'-Phospho-D-1'-ribulosylformimino)-5-amino-1-(5''-phospho-D-ribosyl)-4-imidazolecarboxamide <=> D-erythro-1-(Imidazol-4-yl)glycerol 3-phosphate. N-(5'-Phospho-D-1'-ribulosylformimino)-5-amino-1-(5''-phospho-D-ribosyl)-4-imidazolecarboxamide + L-Glutamine <=> D-erythro-1-(Imidazol-4-yl)glycerol 3-phosphate + 1-(5'-Phosphoribosyl)-5-amino-4-imidazolecarboxamide + L-Glutamate (R04558, EC 4.3.2.10). Catalysed by imidazole glycerol-phosphate synthase subunit HisF: TON_0884; imidazole glycerol-phosphate synthase subunit HisH: TON_0882.
Step 6: D-erythro-1-(Imidazol-4-yl)glycerol 3-phosphate <=> 3-(Imidazol-4-yl)-2-oxopropyl phosphate. D-erythro-1-(Imidazol-4-yl)glycerol 3-phosphate <=> 3-(Imidazol-4-yl)-2-oxopropyl phosphate + H2O (R03457, EC 4.2.1.19). Catalysed by imidazoleglycerol-phosphate dehydratase: TON_0881.
Step 7: 3-(Imidazol-4-yl)-2-oxopropyl phosphate <=> L-Histidinol phosphate. L-Histidinol phosphate + 2-Oxoglutarate <=> 3-(Imidazol-4-yl)-2-oxopropyl phosphate + L-Glutamate (R03243, EC 2.6.1.9). Catalysed by histidinol-phosphate aminotransferase: TON_0678, TON_0886.
Step 8: L-Histidinol phosphate <=> L-Histidinol. Reaction R03013. No gene is listed for this step.
Step 9: L-Histidinol <=> L-Histidinal. L-Histidinol + NAD+ <=> L-Histidinal + NADH + H+ (R03012, EC 1.1.1.23). Catalysed by histidinol dehydrogenase: TON_0880.
Step 10: L-Histidinal <=> L-Histidine. L-Histidinal + H2O + NAD+ <=> L-Histidine + NADH + H+ (R01163, EC 1.1.1.23). Catalysed by histidinol dehydrogenase: TON_0880.

## Reaction sequence 19
Step 1: ADP <=> dADP. dADP + Thioredoxin disulfide + H2O <=> Thioredoxin + ADP (R02017, EC 1.17.4.1). Catalysed by ribonucleoside-diphosphate reductase alpha chain: TON_1816.
Step 2: dADP <=> dATP. ATP + dADP <=> ADP + dATP (R01137, EC 2.7.4.6). Catalysed by nucleoside-diphosphate kinase: TON_0951.
Step 3: New starting compound: GDP <=> dGDP. dGDP + Thioredoxin disulfide + H2O <=> GDP + Thioredoxin (R02019, EC 1.17.4.1). Catalysed by ribonucleoside-diphosphate reductase alpha chain: TON_1816.
Step 4: dGDP <=> dGTP. ATP + dGDP <=> ADP + dGTP (R01857, EC 2.7.4.6). Catalysed by nucleoside-diphosphate kinase: TON_0951.
Step 5: New starting compound: CDP <=> dCDP. dCDP + Thioredoxin disulfide + H2O <=> Thioredoxin + CDP (R02024, EC 1.17.4.1). Catalysed by ribonucleoside-diphosphate reductase alpha chain: TON_1816.
Step 6: dCDP <=> dCTP. ATP + dCDP <=> ADP + dCTP (R02326, EC 2.7.4.6). Catalysed by nucleoside-diphosphate kinase: TON_0951.
Step 7: New starting compound: UDP <=> dUDP. dUDP + Thioredoxin disulfide + H2O <=> Thioredoxin + UDP (R02018, EC 1.17.4.1). Catalysed by ribonucleoside-diphosphate reductase alpha chain: TON_1816.
Step 8: dUDP <=> dUTP. ATP + dUDP <=> ADP + dUTP (R02331, EC 2.7.4.6). Catalysed by nucleoside-diphosphate kinase: TON_0951.

## Reaction sequence 20 (genes listed for only part of it)
Step 1: GTP <=> 2,5-Diamino-6-(5-phospho-D-ribosylamino)pyrimidin-4(3H)-one. GTP + 4 H2O <=> Formate + 2,5-Diamino-6-(5-phospho-D-ribosylamino)pyrimidin-4(3H)-one + 2 Orthophosphate (R00425, EC 3.5.4.25). Catalysed by 3,4-dihydroxy 2-butanone 4-phosphate synthase / GTP cyclohydrolase II: TON_0608.
Step 2: 2,5-Diamino-6-(5-phospho-D-ribosylamino)pyrimidin-4(3H)-one <=> 5-Amino-6-(5'-phosphoribosylamino)uracil. 2,5-Diamino-6-(5-phospho-D-ribosylamino)pyrimidin-4(3H)-one + H2O <=> 5-Amino-6-(5'-phosphoribosylamino)uracil + Ammonia (R03459, EC 3.5.4.26). Catalysed by diaminohydroxyphosphoribosylaminopyrimidine deaminase / 5-amino-6-(5-phosphoribosylamino)uracil reductase: TON_0610.
Step 3: 5-Amino-6-(5'-phosphoribosylamino)uracil <=> 5-Amino-6-(5'-phospho-D-ribitylamino)uracil. 5-Amino-6-(5'-phospho-D-ribitylamino)uracil + NADP+ <=> 5-Amino-6-(5'-phosphoribosylamino)uracil + NADPH + H+ (R03458, EC 1.1.1.193). Catalysed by diaminohydroxyphosphoribosylaminopyrimidine deaminase / 5-amino-6-(5-phosphoribosylamino)uracil reductase: TON_0610.
Step 4: 5-Amino-6-(5'-phospho-D-ribitylamino)uracil <=> 5-Amino-6-(1-D-ribitylamino)uracil. Reaction R07280. No gene is listed for this step.
Step 5: New starting compound: D-Ribulose 5-phosphate <=> L-3,4-Dihydroxybutan-2-one 4-phosphate. D-Ribulose 5-phosphate <=> L-3,4-Dihydroxybutan-2-one 4-phosphate + Formate (R07281, EC 4.1.99.12). Catalysed by 3,4-dihydroxy 2-butanone 4-phosphate synthase / GTP cyclohydrolase II: TON_0608.
Step 6: 5-Amino-6-(1-D-ribitylamino)uracil + L-3,4-Dihydroxybutan-2-one 4-phosphate <=> 6,7-Dimethyl-8-(D-ribityl)lumazine. 5-Amino-6-(1-D-ribitylamino)uracil + L-3,4-Dihydroxybutan-2-one 4-phosphate <=> 6,7-Dimethyl-8-(D-ribityl)lumazine + 2 H2O + Orthophosphate (R04457, EC 2.5.1.78). Catalysed by 6,7-dimethyl-8-ribityllumazine synthase: TON_0607.
Step 7: 6,7-Dimethyl-8-(D-ribityl)lumazine <=> Riboflavin. 2 6,7-Dimethyl-8-(D-ribityl)lumazine <=> Riboflavin + 5-Amino-6-(1-D-ribitylamino)uracil (R00066, EC 2.5.1.9). Catalysed by riboflavin synthase: TON_0609.
Step 8: Riboflavin <=> FMN. Reaction R00549. No gene is listed for this step.
Step 9: FMN <=> FAD. ATP + FMN <=> Diphosphate + FAD (R00161, EC 2.7.7.2). Catalysed by FAD synthetase: TON_1253.

## Reaction sequence 21 (genes listed for only part of it)
Step 1: Phosphoenolpyruvate + D-Erythrose 4-phosphate <=> 2-Dehydro-3-deoxy-D-arabino-heptonate 7-phosphate. Reaction R01826. No gene is listed for this step.
Step 2: 2-Dehydro-3-deoxy-D-arabino-heptonate 7-phosphate <=> 3-Dehydroquinate. 2-Dehydro-3-deoxy-D-arabino-heptonate 7-phosphate <=> 3-Dehydroquinate + Orthophosphate (R03083, EC 4.2.3.4). Catalysed by 3-dehydroquinate synthase: TON_1134.
Step 3: 3-Dehydroquinate <=> 3-Dehydroshikimate. 3-Dehydroquinate <=> 3-Dehydroshikimate + H2O (R03084, EC 4.2.1.10). Catalysed by 3-dehydroquinate dehydratase I: TON_1135.
Step 4: 3-Dehydroshikimate <=> Shikimate. Shikimate + NADP+ <=> 3-Dehydroshikimate + NADPH + H+ (R02413, EC 1.1.1.25). Catalysed by shikimate dehydrogenase: TON_1136.
Step 5: Shikimate <=> Shikimate 3-phosphate. ATP + Shikimate <=> ADP + Shikimate 3-phosphate (R02412, EC 2.7.1.71). Catalysed by shikimate kinase: TON_1137.
Step 6: Shikimate 3-phosphate <=> 5-O-(1-Carboxyvinyl)-3-phosphoshikimate. Phosphoenolpyruvate + Shikimate 3-phosphate <=> Orthophosphate + 5-O-(1-Carboxyvinyl)-3-phosphoshikimate (R03460, EC 2.5.1.19). Catalysed by 3-phosphoshikimate 1-carboxyvinyltransferase: TON_1138.
Step 7: 5-O-(1-Carboxyvinyl)-3-phosphoshikimate <=> Chorismate. 5-O-(1-Carboxyvinyl)-3-phosphoshikimate <=> Chorismate + Orthophosphate (R01714, EC 4.2.3.5). Catalysed by chorismate synthase: TON_1139.

## Reaction sequence 22
Step 1: Cob(II)yrinate a,c diamide <=> Adenosyl cobyrinate a,c diamide. 2 ATP + 2 Cob(II)yrinate a,c diamide + [Reduced NADPH---hemoprotein reductase] <=> 2 Triphosphate + 2 Adenosyl cobyrinate a,c diamide + [Oxidized NADPH---hemoprotein reductase] (R12184, EC 2.5.1.17). Catalysed by cob(I)alamin adenosyltransferase: TON_0635; cob(I)alamin adenosyltransferase: TON_1529.

This pathway is Metabolic pathways - Thermococcus onnurineus.
KEGG pathway ton01100
Class: Pathway map
